One subsystem of KBase model GCF_000253395.1, a genome-scale metabolic model of Streptococcus thermophilus JIM 8232: 13 reactions and 9 genes.
The model file names no subsystems; reactions are grouped by the subsystem or pathway that their identifiers have in BiGG, VMH, KEGG or MetaCyc, so a group may be only a fragment of its pathway.

reaction | equation | compartment | EC | gene rule | PMID
N2-Acetyl-L-ornithine:2-oxoglutarate aminotransferase | 2-Oxoglutarate + N-Acetylornithine <=> L-Glutamate + 2-Acetamido-5-oxopentanoate | cytosol | 2.6.1.11 | STH8232_RS02545 | -
ATP:L-glutamate 5-phosphotransferase | ATP + L-Glutamate <=> ADP + L-Glutamyl 5-phosphate | cytosol | 2.7.2.11 | STH8232_RS08470 | -
L-glutamate-5-semialdehyde:NADP+ 5-oxidoreductase (phosphorylating) | NADPH + H+ + L-Glutamyl 5-phosphate => NADP + Phosphate + L-Glutamate5-semialdehyde | cytosol | 1.2.1.41 | STH8232_RS08465 | -
L-glutamate 5-semialdehyde dehydratase (spontaneous) | L-Glutamate5-semialdehyde => H2O + H+ + 1-Pyrroline-5-carboxylate | cytosol | - | - | -
L-Proline:NADP+ 5-oxidoreductase | NADP + L-Proline <=> NADPH + 2 H+ + 1-Pyrroline-5-carboxylate | cytosol | 1.5.1.2 | STH8232_RS09160 | -
L-Proline:NAD+ 5-oxidoreductase | NAD + L-Proline <=> NADH + 2 H+ + 1-Pyrroline-5-carboxylate | cytosol | 1.5.1.2 | STH8232_RS09160 | -
Acetyl-CoA:L-glutamate N-acetyltransferase | Acetyl-CoA + L-Glutamate => CoA + H+ + N-Acetyl-L-glutamate | cytosol | 2.3.1.1 | STH8232_RS02535 | -
N2-Acetyl-L-ornithine:L-glutamate N-acetyltransferase | L-Glutamate + N-Acetylornithine <=> Ornithine + N-Acetyl-L-glutamate | cytosol | 2.3.1.35 | STH8232_RS02535 | -
Carbamoyl-phosphate:L-ornithine carbamoyltransferase | Ornithine + Carbamoylphosphate => Phosphate + H+ + Citrulline | cytosol | 2.1.3.3 | STH8232_RS03475 | -
L-ornithine carboxy-lyase (putrescine-forming) | Ornithine + H+ => CO2 + Putrescine | cytosol | 4.1.1.17 | - | -
ATP:N-acetyl-L-glutamate 5-phosphotransferase | ATP + N-Acetyl-L-glutamate <=> ADP + n-acetylglutamyl-phosphate | cytosol | 2.7.2.8 | STH8232_RS02540 | -
N-acetyl-L-glutamate-5-semialdehyde:NADP+ 5-oxidoreductase (phosphrylating) | NADPH + H+ + n-acetylglutamyl-phosphate => NADP + Phosphate + 2-Acetamido-5-oxopentanoate | cytosol | 1.2.1.38 | STH8232_RS02530 | -
4-Guanidinobutanamide amidohydrolase | H2O + 4-Guanidinobutanamide => NH3 + 4-Guanidinobutanoate | cytosol | 3.5.1.4 | STH8232_RS02520 | -

Subsystem: Arginine and proline metabolism